Pathway: Methane metabolism - Staphylococcus aureus subsp. aureus MW2 (CA-MRSA)
KEGG pathway sam00680
Organism: Staphylococcus aureus subsp. aureus MW2 (CA-MRSA) (Prokaryotes > Bacteria > Bacilli > Staphylococcus)
Derived from the reference map by orthology, which does not show that the pathway is active here.
Class: Metabolism > Energy metabolism

Formaldehyde assimilation, ribulose monophosphate pathway (module M00345, complete in this genome)
Step 1: D-Ribulose 5-phosphate + Formaldehyde <=> D-arabino-Hex-3-ulose 6-phosphate (R05338, EC 4.1.2.43). Catalysed by 3-hexulose-6-phosphate synthase: ORFID:MW0525 (MW0525).
Step 2: D-arabino-Hex-3-ulose 6-phosphate <=> D-Fructose 6-phosphate (R05339, EC 5.3.1.27). Catalysed by 6-phospho-3-hexuloisomerase: MW0526.
Step 3: D-Fructose 6-phosphate => D-Fructose 1,6-bisphosphate. ATP + D-Fructose 6-phosphate <=> ADP + D-Fructose 1,6-bisphosphate (R00756, EC 2.7.1.11). Catalysed by 6-phosphofructokinase 1: pfk (MW1642).
Step 4: D-Fructose 1,6-bisphosphate <=> D-Glyceraldehyde 3-phosphate. D-Fructose 1,6-bisphosphate <=> Glycerone phosphate + D-Glyceraldehyde 3-phosphate (R01068, EC 4.1.2.13). Catalysed by fructose-bisphosphate aldolase, class I: ORFID:MW2525 (MW2525); fructose-bisphosphate aldolase, class II: fbaA (MW2049).

Further reactions
* Glycine => L-Serine. 5,10-Methylenetetrahydrofolate + Glycine + H2O <=> Tetrahydrofolate + L-Serine (R00945, EC 2.1.2.1). Catalysed by glycine hydroxymethyltransferase: glyA (MW2037).
* 2-Phospho-D-glycerate <=> Phosphoenolpyruvate. 2-Phospho-D-glycerate <=> Phosphoenolpyruvate + H2O (R00658, EC 4.2.1.11). Catalysed by enolase 1/2/3: eno (MW0738).
* Acetate <=> Acetyl phosphate. ATP + Acetate <=> ADP + Acetyl phosphate (R00315, EC 2.7.2.1). Catalysed by acetate kinase: ackA (MW1654).
* Acetyl phosphate <=> Acetyl-CoA. Acetyl-CoA + Orthophosphate <=> CoA + Acetyl phosphate (R00230, EC 2.3.1.8). Catalysed by phosphate acetyltransferase: pta (MW0543).
* Acetate <=> Acetyl-CoA. ATP + Acetate + CoA <=> AMP + Diphosphate + Acetyl-CoA (R00235, EC 6.2.1.1). Catalysed by acetyl-CoA synthetase: acsA (MW1676), MW2528.
* D-Fructose 1,6-bisphosphate => D-Fructose 6-phosphate. D-Fructose 1,6-bisphosphate + H2O <=> D-Fructose 6-phosphate + Orthophosphate (R00762, EC 3.1.3.11). Catalysed by fructose-1,6-bisphosphatase III: fbp (MW2435).
* 3-Phospho-D-glycerate => 3-Phosphonooxypyruvate. 3-Phospho-D-glycerate + NAD+ <=> 3-Phosphonooxypyruvate + NADH + H+ (R01513, EC 1.1.1.95). Catalysed by D-3-phosphoglycerate dehydrogenase / 2-oxoglutarate reductase: serA (MW1666).
* L-Serine => 5,10-Methylenetetrahydromethanopterin. L-Serine + 5,6,7,8-Tetrahydromethanopterin <=> 5,10-Methylenetetrahydromethanopterin + Glycine + H2O (R09099, EC 2.1.2.1). Catalysed by glycine hydroxymethyltransferase: glyA.
* 2-Phospho-D-glycerate <=> 3-Phospho-D-glycerate (R01518, EC 5.4.2.11, 5.4.2.12). Catalysed by 2,3-bisphosphoglycerate-dependent phosphoglycerate mutase: ORFID:MW0351 (MW0351), ORFID:MW2339 (MW2339); 2,3-bisphosphoglycerate-independent phosphoglycerate mutase: pgm (MW0737).
* Formate => CO2. Formate + NAD+ <=> H+ + CO2 + NADH (R00519, EC 1.17.1.9). Catalysed by formate dehydrogenase: fdh (MW0151); formate dehydrogenase major subunit: ORFID:MW2229 (MW2229).

Modules complete in this genome
* Formaldehyde assimilation, ribulose monophosphate pathway (M00345)
